A KEGG organism pathway
Organism: Escherichia coli O157:H7 Sakai (EHEC) (Prokaryotes > Bacteria > Enterobacteria > Escherichia)
Projected from a reference pathway through KEGG orthologs, so not all of it need apply to this organism.

Reactions
* Succinate + Quinone => Fumarate + Hydroquinone. Quinone + Succinate <=> Hydroquinone + Fumarate (R02164, EC 1.3.5.1). Catalysed by succinate dehydrogenase flavoprotein subunit: sdhA (ECs_0748); succinate dehydrogenase iron-sulfur subunit: sdhB (ECs_0749); succinate dehydrogenase cytochrome b subunit: sdhC (ECs_0746); succinate dehydrogenase membrane anchor subunit: sdhD (ECs_0747); succinate dehydrogenase flavoprotein subunit: frdA (ECs_5135); succinate dehydrogenase iron-sulfur subunit: frdB (ECs_5134); succinate dehydrogenase subunit C: frdC (ECs_5133); succinate dehydrogenase subunit D: frdD (ECs_5132).
* Ubiquinone + NADH + H+ => Ubiquinol + NAD+. Ubiquinone + NADH + H+ + 4 H+ <=> Ubiquinol + NAD+ + 4 H+ (R11945, EC 7.1.1.2). Catalysed by NADH-quinone oxidoreductase subunit A: nuoA (ECs_3172); NADH-quinone oxidoreductase subunit B: nuoB (ECs_3171); NADH-quinone oxidoreductase subunit E: nuoE (ECs_3169); NADH-quinone oxidoreductase subunit F: nuoF (ECs_3168); NADH-quinone oxidoreductase subunit G: nuoG (ECs_3167); NADH-quinone oxidoreductase subunit H: nuoH (ECs_3166); NADH-quinone oxidoreductase subunit I: nuoI (ECs_3165); NADH-quinone oxidoreductase subunit J: nuoJ (ECs_3164); NADH-quinone oxidoreductase subunit K: nuoK (ECs_3163); NADH-quinone oxidoreductase subunit L: nuoL (ECs_3162); NADH-quinone oxidoreductase subunit M: nuoM (ECs_3161); NADH-quinone oxidoreductase subunit N: nuoN (ECs_3160); NADH-quinone oxidoreductase subunit C/D: nuoC (ECs_3170).

Other genes on the map
* ndh (ECs_1487): respiratory NADH dehydrogenase 2/cupric reductase [K03885; EC 1.6.5.9]
* cyoE (ECs_0482): protoheme IX farnesyltransferase [K02257; EC 2.5.1.141]
* cyoD (ECs_0483): cytochrome o ubiquinol oxidase subunit IV [K02300]
* cyoC (ECs_0484): cytochrome o ubiquinol oxidase subunit III [K02299]
* cyoB (ECs_0485): cytochrome o ubiquinol oxidase subunit I [K02298; EC 7.1.1.3]
* cyoA (ECs_0486): cytochrome o ubiquinol oxidase subunit II [K02297; EC 7.1.1.3]
* cydA_1 (ECs_0768): cytochrome d terminal oxidase subunit I [K00425; EC 7.1.1.7]
* appC (ECs_1134): cytochrome d terminal oxidase subunit I [K00425; EC 7.1.1.7]
* cydB (ECs_0769): cytochrome d terminal oxidase subunit II [K00426; EC 7.1.1.7]
* appB (ECs_1135): cytochrome bd-II oxidase subunit II [K00426; EC 7.1.1.7]
* cydX (ECs_5391): cytochrome d (bd-I) ubiquinol oxidase subunit X [K00424; EC 7.1.1.7]
* atpA (ECs_4676): F0F1 ATP synthase subunit alpha [K02111; EC 7.1.2.2, 7.2.2.1]
* atpD (ECs_4674): F0F1 ATP synthase subunit beta [K02112; EC 7.1.2.2, 7.2.2.1]
* atpG (ECs_4675): F0F1 ATP synthase subunit gamma [K02115]
* atpH (ECs_4677): F0F1 ATP synthase subunit delta [K02113]
* atpC (ECs_4673): F0F1 ATP synthase subunit epsilon [K02114]
* atpB (ECs_4680): F0F1 ATP synthase subunit A [K02108]
* atpF (ECs_4678): F0F1 ATP synthase subunit B [K02109]
* atpE (ECs_4679): F0F1 ATP synthase subunit C [K02110]
* ppa (ECs_5204): inorganic pyrophosphatase [K01507; EC 3.6.1.1]
* ppk (ECs_3363): polyphosphate kinase [K00937; EC 2.7.4.1]

The pathway described above: Oxidative phosphorylation - Escherichia coli O157:H7 Sakai (EHEC)
KEGG pathway ecs00190
Class: Metabolism > Energy metabolism

Modules complete in this genome
* Fumarate reductase, prokaryotes (M00150)
* Cytochrome bd ubiquinol oxidase (M00153)
* NADH:quinone oxidoreductase, prokaryotes (M00144)
* Succinate dehydrogenase, prokaryotes (M00149)
* Cytochrome o ubiquinol oxidase (M00417)
* F-type ATPase, prokaryotes and chloroplasts (M00157)
